One subsystem of 1432_or_mb1_mdr_rdr_dp_mb2_lib_bz_fix (JorgeAEP/JorgeEspejel_MasterThesis), a genome-scale metabolic model of an organism or community that the file does not name: 32 reactions and 46 genes.
The model file names no subsystems; reactions are grouped by the subsystem or pathway that their identifiers have in BiGG, VMH, KEGG or MetaCyc, so a group may be only a fragment of its pathway.

1. ATP synthase (four protons for one ATP) (periplasm), EC 3.6.3.14
   ADP [cytosol] + 4 H+ [periplasm] + Phosphate [cytosol] <-> ATP [cytosol] + H2O [cytosol] + 3 H+ [cytosol]
   Genes: KOCFGI_02936 or KOCFGI_03194

2. CYO1b
   2 Ferrocytochrome c C42H53FeN8O6S2 + 0.5 O2 + 2 H+ -> 2 Ferricytochrome c C42H52FeN8O6S2 + H2O  (cytosol)
   Genes: KOCFGI_00265

3. Cytochrome oxidase bd (ubiquinol-8: 2 protons)
   2 H+ [cytosol] + 0.5 O2 [cytosol] + Ubiquinol-8 [cytosol] -> H2O [cytosol] + 2 H+ [extracellular space] + Ubiquinone-8 [cytosol]
   Genes: KOCFGI_04457 or (KOCFGI_03745 and KOCFGI_03746 and KOCFGI_04457)

4. Cytochrome oxidase bd (ubiquinol-8: 2 protons) (periplasm)
   2 H+ [cytosol] + 0.5 O2 [cytosol] + Ubiquinol-8 [cytosol] -> H2O [cytosol] + 2 H+ [periplasm] + Ubiquinone-8 [cytosol]
   Genes: KOCFGI_03745 and KOCFGI_03746

5. Cytochrome oxidase bo3 (ubiquinol-8: 4 protons) (periplasm)
   4 H+ [cytosol] + 0.5 O2 [cytosol] + Ubiquinol-8 [cytosol] -> H2O [cytosol] + 4 H+ [periplasm] + Ubiquinone-8 [cytosol]
   Genes: (KOCFGI_04455 and KOCFGI_04456 and KOCFGI_04457) or (KOCFGI_04456 and KOCFGI_04457 and KOCFGI_04458) or (KOCFGI_04455 and KOCFGI_04456 and KOCFGI_04457 and KOCFGI_04458)

6. Glycerol-3-phosphate dehydrogenase (ubiquinone-8)
   Glycerol 3-phosphate + Ubiquinone-8 -> Dihydroxyacetone phosphate + Ubiquinol-8  (cytosol)
   Genes: KOCFGI_02679

7. Glucose dehydrogenase (ubiquinone-8 as acceptor) (periplasm)
   D-Glucose [periplasm] + H2O [periplasm] + Ubiquinone-8 [cytosol] -> D-Gluconate [periplasm] + H+ [periplasm] + Ubiquinol-8 [cytosol]
   Genes: KOCFGI_00423 or KOCFGI_03718

8. D-lactate dehydrogenase
   D-Lactate + Ubiquinone-8 -> Pyruvate + Ubiquinol-8  (cytosol)
   Genes: KOCFGI_00116 and KOCFGI_00117 and KOCFGI_00119

9. L-Lactate dehydrogenase (ubiquinone), EC 1.1.2.3
   L-Lactate + Ubiquinone-8 -> Pyruvate + Ubiquinol-8  (cytosol)
   Genes: KOCFGI_04423

10. NADH dehydrogenase (ubiquinone-8 & 3 protons) (periplasm), EC 1.6.5.3
   4 H+ [cytosol] + NADH [cytosol] + Ubiquinone-8 [cytosol] -> 3 H+ [periplasm] + NAD+ [cytosol] + Ubiquinol-8 [cytosol]
   Genes: KOCFGI_00809

11. NADH dehydrogenase (demethylmenaquinone-8 & 3 protons) (periplasm), EC 1.6.5.3
   2-Demethylmenaquinone 8 [cytosol] + 4 H+ [cytosol] + NADH [cytosol] -> 2-Demethylmenaquinol 8 [cytosol] + 3 H+ [periplasm] + NAD+ [cytosol]
   Genes: KOCFGI_00809

12. NADH dehydrogenase (ubiquinone-8 )
   H+ + NADH + Ubiquinone-8 -> NAD+ + Ubiquinol-8  (cytosol)
   Genes: KOCFGI_00811 or KOCFGI_00815 or KOCFGI_00967 or KOCFGI_01346 or KOCFGI_01517 or KOCFGI_02289 or KOCFGI_05769

13. NADH dehydrogenase (demethylmenaquinone-8 & 0 protons)
   2-Demethylmenaquinone 8 + H+ + NADH -> 2-Demethylmenaquinol 8 + NAD+  (cytosol)
   Genes: KOCFGI_00809 or KOCFGI_00811 or KOCFGI_00967 or KOCFGI_01517 or KOCFGI_02289

14. NADPH Quinone Reductase (Ubiquinone-8)
   H+ + NADPH + Ubiquinone-8 -> NADP+ + Ubiquinol-8  (cytosol)
   Genes: KOCFGI_01245 or KOCFGI_01346 or KOCFGI_05838

15. NAD transhydrogenase, EC 1.6.1.1, 1.6.1.2, 1.6.1.3
   NAD+ + NADPH -> NADH + NADP+  (cytosol)
   Genes: KOCFGI_01041 or KOCFGI_02465 or (KOCFGI_02464 and KOCFGI_02466)

16. Polyphosphate kinase
   ATP + Phosphate -> ADP + Diphosphate  (cytosol)
   Genes: KOCFGI_00380 or KOCFGI_05718

17. Polyphosphate kinase
   ATP + Diphosphate -> ADP + Inorganic triphosphate  (cytosol)
   Genes: KOCFGI_00380 or KOCFGI_05718

18. Quinol monooxygenase (Ubiquinol-8)
   2 O2 + Ubiquinol-8 -> 2 H+ + 2 Superoxide anion + Ubiquinone-8  (cytosol)

19. Succinate dehyrdogenase
   FADH2 + Ubiquinone-8 -> FAD + Ubiquinol-8  (cytosol)
   Genes: KOCFGI_00514 and KOCFGI_02898 and KOCFGI_05176

20. Succinate dehydrogenase (irreversible)
   Ubiquinone-8 + Succinate -> Fumarate + Ubiquinol-8  (cytosol)
   Genes: KOCFGI_02962

21. NAD(P) transhydrogenase (periplasm), EC 1.6.1.1
   2 H+ [periplasm] + NADH [cytosol] + NADP+ [cytosol] -> 2 H+ [cytosol] + NAD+ [cytosol] + NADPH [cytosol]
   Genes: KOCFGI_02465 or (KOCFGI_02464 and KOCFGI_02466)

22. Thioredoxin reductase (NADPH), EC 1.6.4.5, 1.8.1.9
   H+ + NADPH + Oxidized thioredoxin -> NADP+ + Reduced thioredoxin  (cytosol)
   Genes: KOCFGI_00868 or KOCFGI_02007 or KOCFGI_02891 or KOCFGI_03053 or KOCFGI_03230 or (KOCFGI_02007 and KOCFGI_03230)

23. Crotonobetainyl-CoA: carnitine CoA transferase, EC 2.8.3.21
   L-Carnitine + Crotonobetainyl-CoA <-> L-Carnitinyl-CoA + Crotonobetaine  (cytosol)

24. Carnityl-CoA dehydratse, EC 4.2.1.149
   L-Carnitinyl-CoA <-> Crotonobetainyl-CoA + H2O  (cytosol)
   Genes: KOCFGI_01894

25. Cytochrome oxidase bd (menaquinol-8: 2 protons) (periplasm)
   2 H+ [cytosol] + Menaquinol 8 [cytosol] + 0.5 O2 [cytosol] -> H2O [cytosol] + 2 H+ [periplasm] + Menaquinone 8 [cytosol]
   Genes: KOCFGI_05101

26. Glycerol-3-phosphate dehydrogenase (menaquinone-8)
   Glycerol 3-phosphate + Menaquinone 8 -> Dihydroxyacetone phosphate + Menaquinol 8  (cytosol)
   Genes: KOCFGI_02679

27. Nitrate reductase (Menaquinol-8)
   2 H+ [cytosol] + Menaquinol 8 [cytosol] + Nitrate [cytosol] -> H2O [cytosol] + 2 H+ [extracellular space] + Menaquinone 8 [cytosol] + Nitrite [cytosol]
   Genes: KOCFGI_04227

28. L-Lactate dehydrogenase (menaquinone), EC 1.1.2.3
   L-Lactate + Menaquinone 8 -> Menaquinol 8 + Pyruvate  (cytosol)
   Genes: KOCFGI_04423

29. NADH dehydrogenase (menaquinone-8 & 0 protons)
   H+ + Menaquinone 8 + NADH -> Menaquinol 8 + NAD+  (cytosol)
   Genes: KOCFGI_00809 or KOCFGI_00811 or KOCFGI_00967 or KOCFGI_01517 or KOCFGI_02289

30. NADH dehydrogenase (menaquinone-8 & 3 protons) (periplasm), EC 1.6.5.3
   4 H+ [cytosol] + Menaquinone 8 [cytosol] + NADH [cytosol] -> 3 H+ [periplasm] + Menaquinol 8 [cytosol] + NAD+ [cytosol]
   Genes: KOCFGI_00809

31. NADPH Quinone Reductase (Menaquinone-8)
   H+ + Menaquinone 8 + NADPH -> Menaquinol 8 + NADP+  (cytosol)
   Genes: KOCFGI_00967

32. Nitrite Reductase (NADH), EC 1.7.1.15, 1.7.1.4
   5 H+ + 3 NADH + Nitrite -> 2 H2O + 3 NAD+ + Ammonium  (cytosol)
   Genes: KOCFGI_04225 or (KOCFGI_04225 and KOCFGI_04226)

Subsystem: Oxidative Phosphorylation